AGORA2 Escherichia coli O157 H7 str EC536: Butanoate metabolism
Organism: Escherichia coli O157 H7 str EC536
8 reactions and 7 genes.

reaction | equation | compartment | EC | gene rule | PMID
(S)-3-Hydroxybutanoyl-coa[c] 3-epimerase | (S)-3-hydroxybutanoyl-CoA(4-) <-> (R)-3-hydroxybutanoyl-CoA(4-) | cytosol | 5.1.2.3 | EC536_RS0122200 or EC536_RS0123770 | -
Acetyl-CoA:acetoacetyl-CoA transferase, reversible | Acetoacetyl-CoA + Acetate <-> Acetoacetate + Acetyl-CoA | cytosol | 2.8.3.8 | EC536_RS0113680 and EC536_RS0113680 | -
Acetyl-CoA:butyrate-CoA transferase, reversible | Acetate + Butanoyl-CoA <-> Acetyl-CoA + Butyrate | cytosol | 2.8.3.8 | EC536_RS0113680 and EC536_RS0113680 | -
glutaryl-CoA dehydrogenase | FAD + glutaryl-CoA(5-) + H+ -> crotonoyl-CoA(4-) + CO2 + FADH2 | cytosol | 1.3.8.6 | - | -
acyl-CoA dehydrogenase (butanoyl-CoA) | crotonoyl-CoA(4-) + H+ + NADH <-> Butanoyl-CoA + NAD+ | cytosol | 1.3.8.1 | EC536_RS0115865 | -
malate decarboxylating oxidoreductase (decarboxylating) | D-Malate + NAD+ -> CO2 + NADH + Pyruvate | cytosol | 1.1.1.83 | EC536_RS0122885 and EC536_RS0122885 | -
succinate-semialdehyde dehydrogenase (NAD), reversible | H2O + NAD+ + Succinic semialdehyde <-> 2 H+ + NADH + Succinate | cytosol | 1.2.1.16, 1.2.1.24 | EC536_RS0124585 | -
succinate-semialdehyde dehydrogenase (NADP), reversible | H2O + NADP+ + Succinic semialdehyde <-> 2 H+ + NADPH + Succinate | cytosol | 1.2.1.16 | EC536_RS0124780 | -